# Cardiolipin Biosynthesis CL(10:0/14:1(11Z)/14:1(11Z)/28:0) (PW004280)

Organism: Saccharomyces cerevisiae S288C
Source: YMDB

## Proteins
Probable 1-acyl-sn-glycerol-3-phosphate acyltransferase (SLC1, YDL052C, P33333); Glycerol-3-phosphate O-acyltransferase 1 (GPT1, YBL011W, P32784); Glycerol-3-phosphate O-acyltransferase 2 (GPT2, YKR067W, P36148); Lysophospholipid acyltransferase (ALE1, YOR175C, Q08548); CDP-diacylglycerol--glycerol-3-phosphate 3-phosphatidyltransferase (PGS1, YCL004W, P25578); Phosphatidate cytidylyltransferase (CDS1, YBR029C, P38221); Cardiolipin synthase (CRD1, YDL142C, Q07560); Lipase 5 (TGL5, YOR081C, Q12043); Lipase 4 (TGL4, YKR089C, P36165); Phosphatidylglycerophosphatase GEP4, mitochondrial (GEP4, YHR100C, P38812); Taz1p (N1NWI7); Cld1p (N1P9W4); Mitochondrial distribution and morphology protein 35 (MDM35, YKL053C-A, O60200); Mitochondrial distribution and morphology protein 10 (MDM10, YAL010C, P18409); Maintenance of mitochondrial morphology protein 1 (MMM1, YLL006W, P41800); Mitochondrial distribution and morphology protein 34 (MDM34, YGL219C, P53083); Phosphatidate cytidylyltransferase, mitochondrial (TAM41, YGR046W, P53230); Protein UPS1, mitochondrial (UPS1, YLR193C, Q05776); Lysophosphatidic acid:oleoyl-CoA acyltransferase 1 (LOA1, YPR139C, Q06508); Mitochondrial distribution and morphology protein 12 (MDM12, YOL009C, Q92328)

## Metabolites
Coenzyme A; Glycerol 3-phosphate; Pyrophosphate; LPA(16:0/0:0); Cytidine triphosphate; Palmityl-CoA; Dihydroxyacetone phosphate; Cytidine monophosphate; NADPH; NADP; hexadec-2-enoyl-CoA; palmitoyl-CoA; hydron; water; phosphate; PA(16:0/16:1(9Z)); CL(10:0/14:1(11Z)/14:1(11Z)/28:0); 1-MLCL(0:0/16:0/16:0/16:0); 2-MLCL(16:0/16:0/16:0/0:0); CDP-DG(10:0/14:1(11Z)); CDP-DG(14:1(11Z)/28:0); PA(10:0/14:1(11Z)); PGP(16:0/16:0); PG(16:0/16:0); Glycerone phosphate

## Reactions of these enzymes among the pathway's metabolites
1. PA(10:0/14:1(11Z)) + Hydrogen Ion + Cytidine triphosphate => Pyrophosphate + CDP-DG(10:0/14:1(11Z)); enzyme: Phosphatidate cytidylyltransferase (CDS1), Phosphatidate cytidylyltransferase, mitochondrial (TAM41)
2. CDP-DG(10:0/14:1(11Z)) + Glycerol 3-phosphate => PGP(16:0/16:0) + Hydrogen Ion + Cytidine monophosphate; enzyme: CDP-diacylglycerol--glycerol-3-phosphate 3-phosphatidyltransferase (PGS1)
3. PGP(16:0/16:0) + water => phosphate + PG(16:0/16:0); enzyme: Phosphatidylglycerophosphatase GEP4, mitochondrial (GEP4)
4. PG(16:0/16:0) + CDP-DG(14:1(11Z)/28:0) => Cytidine monophosphate + Hydrogen Ion + CL(10:0/14:1(11Z)/14:1(11Z)/28:0); enzyme: Cardiolipin synthase (CRD1)
5. CL(10:0/14:1(11Z)/14:1(11Z)/28:0) => 1-MLCL(0:0/16:0/16:0/16:0); enzyme: Cld1p (N1P9W4)
6. 2-MLCL(16:0/16:0/16:0/0:0) => CL(10:0/14:1(11Z)/14:1(11Z)/28:0); enzyme: Taz1p (N1NWI7)